bin_19 (msysbio/microbetag): Cofactor and Prosthetic Group Metabolism
Organism: an organism or community that the file does not name
14 reactions and 13 genes.
The model file names no subsystems; reactions are grouped by the subsystem or pathway that their identifiers have in BiGG, VMH, KEGG or MetaCyc, so a group may be only a fragment of its pathway.

- H2O + O-Phospho-4-hydroxy-L-threonine → 4-Hydroxy-L-threonine + Phosphate in the cytosol. 4-Hydroxy-L-threonine synthase, encoded by c_000000000014_85902_87284__.
- 2-Amino-4-hydroxy-6-(erythro-1,2,3-trihydroxypropyl)dihydropteridine triphosphate + 3 H2O → Dihydroneopterin + 2 H+ + 3 Phosphate in the cytosol. Alkaline phosphatase (Dihydroneopterin), encoded by c_000000002570_54511_56973__.
- ATP + GTP → AMP + Guanosine 3'-diphosphate 5'-triphosphate + H+ in the cytosol. ATP:GTP 3'-diphosphotransferase (EC 2.7.6.5), encoded by c_000000000014_322930_325236__.
- 6-hydroxymethyl dihydropterin + ATP → 6-hydroxymethyl-dihydropterin pyrophosphate + AMP + H+ in the cytosol. 6-hydroxymethyl-dihydropterin pyrophosphokinase, encoded by c_000000000255_189272_189808__.
- D-4'-Phosphopantothenate + CTP + L-Cysteine → N-((R)-4-Phosphopantothenoyl)-L-cysteine + CMP + Diphosphate + H+ in the cytosol. Phosphopantothenate-cysteine ligase, encoded by c_000000000003_643733_644281__.
- ATP + Pyridoxal → ADP + Pyridoxal 5'-phosphate + H+ in the cytosol. Pyridoxal kinase, no gene assigned.
- ATP + Riboflavin C17H20N4O6 → ADP + FMN C17H19N4O9P + H+ in the cytosol. Riboflavin kinase, no gene assigned.
- Fe2+ + Staphyloferrin A ⇌ Iron bound extracellular staphyloferrin A in the extracellular space. Staphyloferrin A Mediated Iron Acquisition, encoded by c_000000000045_191573_192532__.
- Fe2+ + Staphyloferrin B ⇌ Iron bound extracellular staphyloferrin B in the extracellular space. Staphyloferrin B Mediated Iron Acquisition, encoded by c_000000000045_191573_192532__.
- Hydrogen peroxide + Reduced thioredoxin → 2 H2O + Oxidized thioredoxin in the cytosol. Hydrogen peroxide reductase (thioredoxin) (EC 1.11.1.15, 1.11.1.16), encoded by c_000000000014_190147_190476__ or c_000000000045_58016_58879__ or c_000000000087_118150_118647__ or (c_000000000014_190147_190476__ and c_000000000087_118150_118647__).
- ATP + L-Cysteine + 1-deoxy-D-xylulose 5-phosphate + L-Tyrosine → 4-Hydroxy-benzyl alcohol + 4-Methyl-5-(2-phosphoethyl)-thiazole + L-Alanine + AMP + CO2 + H2O + Diphosphate + H+ in the cytosol. Thiazole phosphate synthesis, encoded by c_000000000005_306413_307558__.
- GcvH N6-(lipoyl)lysine + Glycine + H+ → CO2 + S-Aminomethyldihydrolipoylprotein (gcvH) in the cytosol. Glycine-cleavage complex, encoded by c_000000000005_553522_554883__ and c_000000000005_554925_556388__.
- S-Aminomethyldihydrolipoylprotein (gcvH) + 5,6,7,8-Tetrahydrofolate → Dihydrolipolprotein (gcvH) + 5,10-Methylenetetrahydrofolate + Ammonium in the cytosol. Glycine cleavage complex, encoded by c_000000000005_551629_552816__.
- Dihydrolipolprotein (gcvH) + NAD+ ⇌ GcvH N6-(lipoyl)lysine + H+ + NADH in the cytosol. Glycine-cleavage complex, no gene assigned.

Genes: c_000000000014_85902_87284__, c_000000002570_54511_56973__, c_000000000005_553522_554883__, c_000000000005_554925_556388__, c_000000000005_551629_552816__, c_000000000014_322930_325236__, c_000000000255_189272_189808__, c_000000000003_643733_644281__, c_000000000045_191573_192532__, c_000000000014_190147_190476__, c_000000000045_58016_58879__, c_000000000087_118150_118647__, c_000000000005_306413_307558__